Pathway: ABC transporters - Arthrobacter sp. 7749
KEGG pathway artq02010
Organism: Arthrobacter sp. 7749 (Prokaryotes > Bacteria > Actinomycetota > Arthrobacter)
Derived from the reference map by orthology, which does not show that the pathway is active here.
Class: Environmental Information Processing > Membrane transport

Interactions and regulation (reference wiring, genes placed by orthology)
* Orthophosphate is linked to the complex of CGQ24_18505 [pstB] + pstA + pstC + pstS (relation type not given).
* L-Glutamine is linked to the complex of CGQ24_05955 [glnQ] + CGQ24_05950 [glnH] (relation type not given).
* Orthophosphoric monoester is linked to the complex of phnC/CGQ24_16030 [phnC] + phnE/CGQ24_01865 [phnE] + CGQ24_01875 [phnD]/CGQ24_16025 [phnD] (relation type not given).
* Teichoic acid is linked to the complex of CGQ24_11705 [tagH] + CGQ24_11710 [tagG] (relation type not given).
* Alkanesulfonate is linked to the complex of CGQ24_09085 [ssuB] + CGQ24_09090 [ssuC] + CGQ24_09080 [ssuA] (relation type not given).
* Hemine is linked to the complex of CGQ24_18255 [hrtA] + CGQ24_10260 [hrtB]/CGQ24_18260 [hrtB] (relation type not given).
* Spermidine/Putrescine is linked to the complex of CGQ24_05085 [potA] + CGQ24_05090 [potB] + CGQ24_05095 [potC] + CGQ24_05080 [potD] (relation type not given).
* Fe3+ is linked to the complex of CGQ24_03100 [afuC]/CGQ24_15610 [afuC] + CGQ24_03095 [afuB]/CGQ24_15615 [afuB] + CGQ24_03105 [afuA]/CGQ24_15620 [afuA] (relation type not given).
* Molybdate is linked to the complex of CGQ24_01460 [modC] + modB + modA (relation type not given).
* L-Cystine is linked to the complex of glnQ + CGQ24_05225 [tcyB] + CGQ24_05230 [tcyA] (relation type not given).
* L-Glutamate is linked to the complex of CGQ24_13020 [gluA] + CGQ24_13035 [gluD] + CGQ24_13030 [gluC] + CGQ24_13025 [gluB] (relation type not given).
* Maltose/Maltodextrin is linked to the complex of CGQ24_16810 [msmX] + CGQ24_16835 [malF] + CGQ24_16840 [malE] (relation type not given).
* Betaine/Choline/L-Proline is linked to the complex of CGQ24_03780 [proV] + CGQ24_03775 [proW] + CGQ24_03770 [proX] (relation type not given).
* Betaine/Choline/L-Proline is linked to the complex of CGQ24_03620 [opuA]/CGQ24_11310 [opuA] + CGQ24_03615 [opuBD] group (CGQ24_03615 [opuBD], CGQ24_03625 [opuBD], CGQ24_11315 [opuBD], CGQ24_11320 [opuBD]) + CGQ24_03630 [opuC]/CGQ24_11305 [opuC]/CGQ24_13200 [opuC] (relation type not given).
* Galactose oligosaccharide/Cyclomaltodextrin/Maltodextrin is linked to the complex of CGQ24_16810 [msmX] + CGQ24_16830 [ganQ] (relation type not given).
* Melibiose/Raffinose/Isomaltotriose is linked to the complex of CGQ24_16810 [msmX] + CGQ24_12175 [msmG] + CGQ24_12170 [msmF] + CGQ24_12165 [msmE] (relation type not given).
* Mannitol/D-Sorbitol is linked to CGQ24_16810 [msmX] (relation type not given).
* D-Methionine is linked to the complex of CGQ24_05985 [metN]/CGQ24_12825 [metN] + CGQ24_05980 [metI]/CGQ24_12830 [metI] + CGQ24_05975 [metQ]/CGQ24_12835 [metQ] (relation type not given).
* Sucrose/Maltose/alpha,alpha-Trehalose is linked to the complex of CGQ24_00215 [aglE] + CGQ24_16810 [msmX] + CGQ24_00225 [aglG] + CGQ24_00220 [aglF] (relation type not given).
* Oligopeptide is linked to the complex of CGQ24_14315 [oppF]/CGQ24_14800 [oppF] + CGQ24_14320 [oppC] + CGQ24_14325 [oppB] + CGQ24_14330 [oppA] (relation type not given).
* Dipeptide/Heme/5-Aminolevulinate is linked to CGQ24_01790 [dppC] (relation type not given).
* Glutathione is linked to the complex of CGQ24_14300 [gsiD] + CGQ24_14305 [gsiC] + CGQ24_14310 [gsiB] (relation type not given).
* Cellobiose is linked to the complex of CGQ24_16810 [msmX] + CGQ24_17155 [cebG] + CGQ24_17160 [cebF] + CGQ24_17165 [cebE] (relation type not given).
* Chitobiose is linked to the complex of CGQ24_15785 [chiG] + CGQ24_15790 [chiF] + CGQ24_15795 [chiE] (relation type not given).
* alpha-1,5-L-Arabinobiose/alpha-1,5-L-Arabinotriose/alpha-1,5-L-Arabinotetraose is linked to CGQ24_16810 [msmX] (relation type not given).
* Chitobiose is linked to CGQ24_16810 [msmX] (relation type not given).
* Manganese is linked to the complex of CGQ24_03245 [mntA] + CGQ24_03240 [mntB] + CGQ24_03250 [mntC] (relation type not given).
* Coelichelin/Fe-enterobactin is linked to the complex of CGQ24_04800 [fagD]/CGQ24_16870 [fagD] + CGQ24_03490 [fepD]/CGQ24_04810 [fepD]/CGQ24_16865 [fepD] + fecE + CGQ24_03495 [fepG]/CGQ24_04815 [fepG]/CGQ24_16860 [fepG] (relation type not given).
* Fe(III)hydroxamate is linked to the complex of CGQ24_11545 [fhuD] + CGQ24_11540 [fhuB] + fecE (relation type not given).
* D-Glucose/D-Mannose is linked to the complex of CGQ24_16810 [msmX] + CGQ24_13380 [gtsC] + CGQ24_13375 [gtsB] + CGQ24_13370 [gtsA] (relation type not given).
* Adenosine/Inosine/Uridine is linked to the complex of CGQ24_15485 [bmpA] + CGQ24_15470 [nupC] + CGQ24_15480 [nupA] + CGQ24_15475 [nupB] (relation type not given).
* AI-2/D-Ribose/D-Xylose is linked to the complex of CGQ24_02665 [rbsA]/CGQ24_17555 [rbsA] + CGQ24_02670 [rbsC]/CGQ24_17545 [rbsC]/CGQ24_17550 [rbsC] + CGQ24_02675 [rbsB]/CGQ24_17560 [rbsB] (relation type not given).
* Biotin is linked to the complex of CGQ24_07025 [bioN]/CGQ24_10360 [bioN] + CGQ24_07030 [bioM]/CGQ24_10365 [bioM] + CGQ24_07035 [bioY]/CGQ24_10380 [bioY] (relation type not given).
* D-Fructose is linked to the complex of CGQ24_01835 [frcA] + CGQ24_01830 [frcC] + CGQ24_01825 [frcB] (relation type not given).
* D-Rhamnose is linked to the complex of CGQ24_00915 [rhaT] + CGQ24_00905 [rhaQ] + CGQ24_00910 [rhaP] + rhaS (relation type not given).
* Biotin is linked to the complex of CGQ24_08390 [ecfT] + CGQ24_07035 [bioY]/CGQ24_10380 [bioY] (relation type not given).

Genes
* CGQ24_09080: sulfonate ABC transporter substrate-binding protein [K15553]
* CGQ24_09090: sulfate ABC transporter permease [K15554]
* CGQ24_09085: sulfate ABC transporter ATP-binding protein [K15555; EC 7.6.2.14]
* modA (CGQ24_01470): (GenBank) molybdate ABC transporter substrate-binding protein [K02020]
* modB (CGQ24_01465): (GenBank) molybdate ABC transporter permease subunit [K02018]
* CGQ24_01460: molybdenum ABC transporter ATP-binding protein [K02017; EC 7.3.2.5]
* CGQ24_03105: hypothetical protein [K02012]
* CGQ24_15620: iron ABC transporter substrate-binding protein [K02012]
* CGQ24_03095: hypothetical protein [K02011]
* CGQ24_15615: iron ABC transporter permease [K02011]
* CGQ24_03100: spermidine/putrescine ABC transporter ATP-binding protein [K02010; EC 7.2.2.7]
* CGQ24_15610: ABC transporter ATP-binding protein [K02010; EC 7.2.2.7]
* CGQ24_05080: polyamine ABC transporter substrate-binding protein [K11069]
* CGQ24_05095: ABC transporter permease [K11070]
* CGQ24_05090: ABC transporter permease [K11071]
* CGQ24_05085: spermidine/putrescine ABC transporter ATP-binding protein [K11072; EC 7.6.2.11]
* CGQ24_03770: glycine/betaine ABC transporter substrate-binding protein [K02002]
* CGQ24_03775: glycine/betaine ABC transporter [K02001]
* CGQ24_03780: glycine betaine ABC transporter ATP-binding protein [K02000; EC 7.6.2.9]
* CGQ24_03630: glycine/betaine ABC transporter substrate-binding protein [K05845]
* CGQ24_11305: glycine/betaine ABC transporter substrate-binding protein [K05845]
* CGQ24_13200: hypothetical protein [K05845]
* CGQ24_03615: ABC transporter permease [K05846]
* CGQ24_03625: ABC transporter permease [K05846]
* CGQ24_11315: ABC transporter permease [K05846]
* CGQ24_11320: ABC transporter permease [K05846]
* CGQ24_03620: ABC transporter [K05847; EC 7.6.2.9]
* CGQ24_11310: proline/glycine betaine ABC transporter ATP-binding protein [K05847; EC 7.6.2.9]
* CGQ24_16840: maltose ABC transporter substrate-binding protein [K10108]
* CGQ24_16835: maltose ABC transporter permease [K10109]
* CGQ24_16810: sugar ABC transporter ATP-binding protein [K10112; EC 7.5.2.-]
* CGQ24_16830: sugar ABC transporter permease [K15772]
* CGQ24_12165: sugar ABC transporter substrate-binding protein [K10117]
* CGQ24_12170: sugar ABC transporter permease [K10118]
* CGQ24_12175: sugar ABC transporter permease [K10119]
* CGQ24_00215: sugar ABC transporter substrate-binding protein [K10232]
* CGQ24_00220: ABC transporter permease [K10233]
* CGQ24_00225: sugar ABC transporter permease [K10234]
* CGQ24_17165: sugar-binding protein [K10240]
* CGQ24_17160: ABC transporter permease [K10241]
* CGQ24_17155: sugar ABC transporter permease [K10242]
* CGQ24_15795: sugar ABC transporter substrate-binding protein [K17244]
* CGQ24_15790: ABC transporter permease [K17245]
* CGQ24_15785: ABC transporter permease [K17246]
* CGQ24_15485: BMP family ABC transporter substrate-binding protein [K07335]
* CGQ24_15475: ABC transporter permease [K23535]
* CGQ24_15470: ABC transporter permease [K23536]
* CGQ24_15480: heme ABC transporter ATP-binding protein [K23537]
* CGQ24_13370: sugar ABC transporter substrate-binding protein [K17315]
* CGQ24_13375: sugar ABC transporter permease [K17316]
* CGQ24_13380: ABC transporter permease [K17317]
* CGQ24_02675: D-ribose ABC transporter substrate-binding protein [K10439]
* CGQ24_17560: sugar ABC transporter substrate-binding protein [K10439]
* CGQ24_02670: sugar ABC transporter permease [K10440]
* CGQ24_17545: branched-chain amino acid ABC transporter permease [K10440]
* CGQ24_17550: ABC transporter permease [K10440]
* CGQ24_02665: sugar ABC transporter ATP-binding protein [K10441; EC 7.5.2.7]
* CGQ24_17555: sugar ABC transporter [K10441; EC 7.5.2.7]
* CGQ24_02685: D-ribose pyranase [K06726; EC 5.4.99.62]
* CGQ24_01825: sugar ABC transporter [K10552]
* CGQ24_01830: ABC transporter permease [K10553]
* CGQ24_01835: sugar ABC transporter ATP-binding protein [K10554]
* rhaS (CGQ24_00900): (GenBank) rhamnose ABC transporter substrate-binding protein [K10559]
* CGQ24_00910: ATPase [K10560]
* CGQ24_00905: ATPase [K10561]
* CGQ24_00915: D-xylose ABC transporter ATP-binding protein [K10562; EC 7.5.2.-]
* pstS (CGQ24_18520): (GenBank) phosphate ABC transporter substrate-binding protein PstS [K02040]
* pstC (CGQ24_18515): (GenBank) phosphate ABC transporter permease subunit PstC [K02037]
* pstA (CGQ24_18510): (GenBank) phosphate ABC transporter, permease protein PstA [K02038]
* CGQ24_18505: phosphate ABC transporter ATP-binding protein [K02036; EC 7.3.2.1]
* CGQ24_01875: phosphate starvation-inducible protein PhoH [K02044]
* CGQ24_16025: phosphonate ABC transporter substrate-binding protein [K02044]
* CGQ24_01865: phosphonate ABC transporter, permease protein PhnE [K02042]
* phnE (CGQ24_16035): (GenBank) phosphonate ABC transporter, permease protein PhnE [K02042]
* phnC (CGQ24_01870): (GenBank) phosphonate ABC transporter ATP-binding protein [K02041; EC 7.3.2.2]
* CGQ24_16030: phosphonate ABC transporter [K02041; EC 7.3.2.2]
* CGQ24_05950: glutamine ABC transporter permease [K10036]
* CGQ24_05955: peptide ABC transporter ATP-binding protein [K10038; EC 7.4.2.1]
* CGQ24_13025: ABC transporter substrate-binding protein [K10005]
* CGQ24_13030: ABC transporter permease [K10006]
* CGQ24_13035: amino acid ABC transporter permease [K10007]
* CGQ24_13020: glutamate ABC transporter ATP-binding protein [K10008; EC 7.4.2.1]
* CGQ24_05230: polar amino acid ABC transporter substrate-binding protein [K02424]
* CGQ24_05225: amino acid ABC transporter permease [K10009]
* glnQ (CGQ24_05220): (GenBank) glutamine ABC transporter ATP-binding protein [K10010; EC 7.4.2.1]
* CGQ24_05975: metal ABC transporter substrate-binding protein [K02073]
* CGQ24_12835: ABC transporter [K02073]
* CGQ24_05980: ABC transporter permease [K02072]
* CGQ24_12830: metal ABC transporter permease [K02072]
* CGQ24_05985: methionine ABC transporter ATP-binding protein [K02071]
* CGQ24_12825: methionine ABC transporter ATP-binding protein [K02071]
* CGQ24_14330: ABC transporter substrate-binding protein [K15580]
* CGQ24_14325: ABC transporter permease [K15581]
* CGQ24_14320: peptide ABC transporter permease [K15582]
* CGQ24_14315: ABC transporter ATP-binding protein [K10823]
* CGQ24_14800: peptide ABC transporter ATP-binding protein [K10823]
* CGQ24_01790: ABC transporter permease [K12370]
* CGQ24_14310: ABC transporter substrate-binding protein [K13889]
* CGQ24_14305: ABC transporter permease [K13890]
* CGQ24_14300: ABC transporter permease [K13891]
* CGQ24_15835: glutathione ABC transporter ATP-binding protein [K13896]
* CGQ24_04800: ABC transporter substrate-binding protein [K25286]
* CGQ24_16870: ABC transporter substrate-binding protein [K25286]
* CGQ24_03490: Fe(3+)-siderophore ABC transporter permease [K23186]
* CGQ24_04810: iron ABC transporter permease [K23186]
* CGQ24_16865: Fe(3+)-siderophore ABC transporter permease [K23186]
* CGQ24_03495: iron ABC transporter permease [K23187]
* CGQ24_04815: enterobactin ABC transporter permease [K23187]
* CGQ24_16860: iron ABC transporter permease [K23187]
* fecE (CGQ24_03510): (GenBank) Fe(3+)-dicitrate ABC transporter ATP-binding protein [K23188; EC 7.2.2.17, 7.2.2.-]
* CGQ24_11545: ABC transporter substrate-binding protein [K23227]
* CGQ24_11540: ABC transporter permease [K23228]
* fecE (CGQ24_11550): (GenBank) Fe(3+)-dicitrate ABC transporter ATP-binding protein [K10829; EC 7.2.2.16]
* CGQ24_03250: metal ABC transporter substrate-binding protein [K11601]
* CGQ24_03240: hypothetical protein [K11602]
* CGQ24_03245: ABC transporter [K11603; EC 7.2.2.5]
* CGQ24_07035: BioY family transporter [K03523]
* CGQ24_10380: BioY family transporter [K03523]
* CGQ24_07025: hypothetical protein [K16783]
* CGQ24_10360: cobalt ABC transporter permease [K16783]
* CGQ24_07030: cobalt ABC transporter ATP-binding protein [K16784; EC 7.6.2.-]
* CGQ24_10365: energy-coupling factor ABC transporter ATP-binding protein [K16784; EC 7.6.2.-]
* CGQ24_08390: ABC transporter permease [K16785]
* CGQ24_11710: phosphate ABC transporter permease [K09692]
* CGQ24_11705: teichoic acid ABC transporter ATP-binding protein [K09693; EC 7.5.2.4]
* CGQ24_10260: ABC transporter permease [K09813]
* CGQ24_18260: ABC transporter substrate-binding protein [K09813]
* CGQ24_18255: ABC transporter ATP-binding protein [K09814; EC 7.6.2.-]
* CGQ24_07530: cell division protein FtsX [K09811]
* ftsE (CGQ24_07525): (GenBank) cell division ATP-binding protein FtsE [K09812]
* CGQ24_01140: multidrug ABC transporter ATP-binding protein [K18887]
* CGQ24_01145: multidrug ABC transporter ATP-binding protein [K18888]
* cydC (CGQ24_08015): (GenBank) thiol reductant ABC exporter subunit CydC [K16014]
